One subsystem of iPSC_DA (opencobra/cobratoolbox), a genome-scale metabolic model of Homo sapiens: 208 reactions and 30 genes (part 2 of 2).

- H2O + Cholesterol-Ester-7-Tetrade => Cholesterol + 7Z-Tetradecenoic Acid in the endoplasmic reticulum. Steryl-Ester Acylhydrolase, encoded by LIPA or CEL.
- Cholesterol + 5Z-Tetradecenoyl Coenzyme A => CoA + Cholesterol-Ester-5-Tetra in the endoplasmic reticulum. Acyl Coenzyme A:Cholesterol O-Acyltransferase, encoded by SOAT1 or SOAT2.
- H2O + Cholesterol-Ester-5-Tetra => Cholesterol + 5Z-Tetradecenoic Acid in the endoplasmic reticulum. Steryl-Ester Acylhydrolase, encoded by LIPA or CEL.
- Cholesterol + Pentadecanoyl Coenzyme A => CoA + Cholest-5-En-3B-Yl (Pentadecanoate) in the endoplasmic reticulum. Acyl Coenzyme A:Cholesterol O-Acyltransferase, encoded by SOAT1 or SOAT2.
- H2O + Cholest-5-En-3B-Yl (Pentadecanoate) => H+ + Cholesterol + Pentadecanoic Acid in the endoplasmic reticulum. Steryl-Ester Acylhydrolase, encoded by LIPA or CEL.
- Cholesterol + 7Z-Hexadecenoyl Coenzyme A => CoA + Cholesterol-Ester-7-Hexa in the endoplasmic reticulum. Acyl Coenzyme A:Cholesterol O-Acyltransferase, encoded by SOAT1 or SOAT2.
- H2O + Cholesterol-Ester-7-Hexa => Cholesterol + 7Z-Hexadecenoic Acid in the endoplasmic reticulum. Steryl-Ester Acylhydrolase, encoded by LIPA or CEL.
- Cholesterol + Heptadecanoyl Coenzyme A => CoA + Cholest-5-En-3B-Yl (Heptadecanoate) in the endoplasmic reticulum. Acyl Coenzyme A:Cholesterol O-Acyltransferase, encoded by SOAT1 or SOAT2.
- H2O + Cholest-5-En-3B-Yl (Heptadecanoate) => H+ + Cholesterol + Margaric Acid in the endoplasmic reticulum. Steryl-Ester Acylhydrolase, encoded by LIPA or CEL.
- Cholesterol + 10Z-Heptadecenoyl Coenzyme A => CoA + Cholest-5-En-3B-Yl (9Z-Heptadecenoate) in the endoplasmic reticulum. Acyl Coenzyme A:Cholesterol O-Acyltransferase, encoded by SOAT1 or SOAT2.
- Cholesterol + 9Z-Heptadecenoyl Coenzyme A => CoA + Cholesterol-Ester-9-Heptade in the endoplasmic reticulum. Acyl Coenzyme A:Cholesterol O-Acyltransferase, encoded by SOAT1 or SOAT2.
- H2O + Cholesterol-Ester-9-Heptade => Cholesterol + 9Z-Heptadecenoic Acid in the endoplasmic reticulum. Steryl-Ester Acylhydrolase, encoded by LIPA or CEL.
- Cholesterol + 13Z-Octadecenoyl Coenzyme A => CoA + Cholesterol-Ester-13-Octade in the endoplasmic reticulum. Acyl Coenzyme A:Cholesterol O-Acyltransferase, encoded by SOAT1 or SOAT2.
- H2O + Cholesterol-Ester-13-Octade => Cholesterol + 13Z-Octadecenoic Acid in the endoplasmic reticulum. Steryl-Ester Acylhydrolase, encoded by LIPA or CEL.
- Cholesterol + 11Z-Octadecenoyl Coenzyme A => CoA + Cholesterol-Ester-Cis-Vac in the endoplasmic reticulum. Acyl Coenzyme A:Cholesterol O-Acyltransferase, encoded by SOAT1 or SOAT2.
- H2O + Cholesterol-Ester-Cis-Vac => H+ + Cholesterol + Vaccenic Acid in the endoplasmic reticulum. Steryl-Ester Acylhydrolase, encoded by LIPA or CEL.
- Cholesterol + 9E-Octadecenoic Acid => CoA + Cholesterol-Ester-9-Octa in the endoplasmic reticulum. Acyl Coenzyme A:Cholesterol O-Acyltransferase, encoded by SOAT1 or SOAT2.
- H2O + Cholesterol-Ester-9-Octa => H+ + Cholesterol + (9E)-Octadecenoic Acid in the endoplasmic reticulum. Steryl-Ester Acylhydrolase, encoded by LIPA or CEL.
- Cholesterol + 7Z-Octadecenoyl Coenzyme A => CoA + Cholesterol-Ester-7-Octade in the endoplasmic reticulum. Acyl Coenzyme A:Cholesterol O-Acyltransferase, encoded by SOAT1 or SOAT2.
- Cholesterol + (6Z,9Z)-Octadecadienoyl Coenzyme A => CoA + Cholesterol-Ester-6,9-Octa in the endoplasmic reticulum. Acyl Coenzyme A:Cholesterol O-Acyltransferase, encoded by SOAT1 or SOAT2.
- H2O + Cholesterol-Ester-6,9-Octa => H+ + Cholesterol + Linoelaidic Acid (All Trans C18:2) in the endoplasmic reticulum. Steryl-Ester Acylhydrolase, encoded by LIPA or CEL.
- Cholesterol + Nonadecanoyl Coenzyme A => CoA + Cholest-5-En-3Beta-Yl Nonadecanoate in the endoplasmic reticulum. Acyl Coenzyme A:Cholesterol O-Acyltransferase, encoded by SOAT1 or SOAT2.
- H2O + Cholest-5-En-3Beta-Yl Nonadecanoate => Cholesterol + Nonadecanoic Acid in the endoplasmic reticulum. Steryl-Ester Acylhydrolase, encoded by LIPA or CEL.
- Cholesterol + Arachidoyl Coenzyme A => CoA + Cholest-5-En-3Beta-Yl Eicosanoate in the endoplasmic reticulum. Acyl Coenzyme A:Cholesterol O-Acyltransferase, encoded by SOAT1 or SOAT2.
- H2O + Cholest-5-En-3Beta-Yl Eicosanoate => H+ + Cholesterol + Arachidic Acid in the endoplasmic reticulum. Steryl-Ester Acylhydrolase, encoded by LIPA or CEL.
- Cholesterol + 13Z-Eicosenoyl Coenzyme A => CoA + Cholesterol-Ester-13-Eicose in the endoplasmic reticulum. Acyl Coenzyme A:Cholesterol O-Acyltransferase, encoded by SOAT1 or SOAT2.
- H2O + Cholesterol-Ester-13-Eicose => Cholesterol + 13Z-Eicosenoic Acid in the endoplasmic reticulum. Steryl-Ester Acylhydrolase, encoded by LIPA or CEL.
- Cholesterol + 11Z-Eicosenoyl Coenzyme A => CoA + Cholest-5-En-3Beta-Yl (11Z-Eicosenoate) in the endoplasmic reticulum. Acyl Coenzyme A:Cholesterol O-Acyltransferase, encoded by SOAT1 or SOAT2.
- H2O + Cholest-5-En-3Beta-Yl (11Z-Eicosenoate) => H+ + Cholesterol + 11-Cis-Eicosenoate in the endoplasmic reticulum. Steryl-Ester Acylhydrolase, encoded by LIPA or CEL.
- Cholesterol + 9Z-Eicosenoyl Coenzyme A => CoA + Cholesterol-Ester-9-Eicose in the endoplasmic reticulum. Acyl Coenzyme A:Cholesterol O-Acyltransferase, encoded by SOAT1 or SOAT2.
- H2O + Cholesterol-Ester-9-Eicose => Cholesterol + 9Z-Eicosenoic Acid in the endoplasmic reticulum. Steryl-Ester Acylhydrolase, encoded by LIPA or CEL.
- Cholesterol + 8Z,11Z-Eicosadienoyl Coenzyme A => CoA + Cholesterol-Ester-8,11-Eico in the endoplasmic reticulum. Acyl Coenzyme A:Cholesterol O-Acyltransferase, encoded by SOAT1 or SOAT2.
- H2O + Cholesterol-Ester-8,11-Eico => Cholesterol + 8Z,11Z-Eicosadienoic Acid in the endoplasmic reticulum. Steryl-Ester Acylhydrolase, encoded by LIPA or CEL.
- Cholesterol + 5Z,8Z,11Z-Eicosatrienoyl Coenzyme A => CoA + Cholesterol-Ester-5,8,11-Eico in the endoplasmic reticulum. Acyl Coenzyme A:Cholesterol O-Acyltransferase, encoded by SOAT1 or SOAT2.
- H2O + Cholesterol-Ester-5,8,11-Eico => Cholesterol + 5Z,8Z,11Z-Eicosatrienoic Acid in the endoplasmic reticulum. Steryl-Ester Acylhydrolase, encoded by LIPA or CEL.
- Cholesterol + Heneicosanoyl Coenzyme A => CoA + Cholesterol-Ester-Heneico in the endoplasmic reticulum. Acyl Coenzyme A:Cholesterol O-Acyltransferase, encoded by SOAT1 or SOAT2.
- H2O + Cholesterol-Ester-Heneico => Cholesterol + Heneicosanoic Acid in the endoplasmic reticulum. Steryl-Ester Acylhydrolase, encoded by LIPA or CEL.
- Cholesterol + Docosanoyl Coenzyme A => CoA + Cholest-5-En-3Beta-Yl Docosanoate in the endoplasmic reticulum. Acyl Coenzyme A:Cholesterol O-Acyltransferase, encoded by SOAT1 or SOAT2.
- H2O + Cholest-5-En-3Beta-Yl Docosanoate => H+ + Cholesterol + Docosanoic Acid in the endoplasmic reticulum. Steryl-Ester Acylhydrolase, encoded by LIPA or CEL.
- Cholesterol + Docosenoyl Coenzyme A => CoA + Cholest-5-En-3B-Yl (13Z-Docosenoate) in the endoplasmic reticulum. Acyl Coenzyme A:Cholesterol O-Acyltransferase, encoded by SOAT1 or SOAT2.
- H2O + Cholest-5-En-3B-Yl (13Z-Docosenoate) => H+ + Cholesterol + 13-Docosenoate in the endoplasmic reticulum. Steryl-Ester Acylhydrolase, encoded by LIPA or CEL.
- Cholesterol + 11Z-Docosenoyl Coenzyme A => CoA + Cholesterol-Ester-11-Docose in the endoplasmic reticulum. Acyl Coenzyme A:Cholesterol O-Acyltransferase, encoded by SOAT1 or SOAT2.
- H2O + Cholesterol-Ester-11-Docose => Cholesterol + 11Z-Docosenoic Acid in the endoplasmic reticulum. Steryl-Ester Acylhydrolase, encoded by LIPA or CEL.
- Cholesterol + Tricosanoyl Coenzyme A => CoA + Cholesterol-Ester-Trico in the endoplasmic reticulum. Acyl Coenzyme A:Cholesterol O-Acyltransferase, encoded by SOAT1 or SOAT2.
- H2O + Cholesterol-Ester-Trico => Cholesterol + Tricosanoic Acid in the endoplasmic reticulum. Steryl-Ester Acylhydrolase, encoded by LIPA or CEL.
- Cholesterol + Tetracosanoyl Coenzyme A => CoA + Cholesterol-Ester-Tetraco in the endoplasmic reticulum. Acyl Coenzyme A:Cholesterol O-Acyltransferase, encoded by SOAT1 or SOAT2.
- H2O + Cholesterol-Ester-Tetraco => H+ + Cholesterol + Lignocerate in the endoplasmic reticulum. Steryl-Ester Acylhydrolase, encoded by LIPA or CEL.
- Cholesterol + Cis-15-Tetracosenoyl Coenzyme A => CoA + Cholest-5-En-3Beta-Yl (15Z-Tetracosenoate) in the endoplasmic reticulum. Acyl Coenzyme A:Cholesterol O-Acyltransferase, encoded by SOAT1 or SOAT2.
- H2O + Cholest-5-En-3Beta-Yl (15Z-Tetracosenoate) => H+ + Cholesterol + Nervonic Acid in the endoplasmic reticulum. Steryl-Ester Acylhydrolase, encoded by LIPA or CEL.
- Cholesterol + Hexacosanoyl Coenzyme A => CoA + Cholesterol-Ester-Hexacosa in the endoplasmic reticulum. Acyl Coenzyme A:Cholesterol O-Acyltransferase, encoded by SOAT1 or SOAT2.
- H2O + Cholesterol-Ester-Hexacosa => H+ + Cholesterol + Cerotic Acid in the endoplasmic reticulum. Steryl-Ester Acylhydrolase, encoded by LIPA or CEL.
- Cholesterol + 17Z-Hexacosenoyl Coenzyme A => CoA + Cholesterol-Ester-Hexecose in the endoplasmic reticulum. Acyl Coenzyme A:Cholesterol O-Acyltransferase, encoded by SOAT1 or SOAT2.
- H2O + Cholesterol-Ester-Hexecose => Cholesterol + 17Z-Hexacosenoic Acid in the endoplasmic reticulum. Steryl-Ester Acylhydrolase, encoded by LIPA or CEL.
- Cholesterol + Stearidonoyl Coenzyme A => CoA + Cholesterol-Ester-6,9,12,15-Octa in the endoplasmic reticulum. Acyl Coenzyme A:Cholesterol O-Acyltransferase, encoded by SOAT1 or SOAT2.
- H2O + Cholesterol-Ester-6,9,12,15-Octa => H+ + Cholesterol + Stearidonic Acid C18:4, N-3 in the endoplasmic reticulum. Steryl-Ester Acylhydrolase, encoded by LIPA or CEL.
- Cholesterol + (8Z,11Z,14Z,17Z)-Eicosatetraenoyl Coenzyme A => CoA + Cholesterol-Ester-8,11,14,17-Eico in the endoplasmic reticulum. Acyl Coenzyme A:Cholesterol O-Acyltransferase, encoded by SOAT1 or SOAT2.
- H2O + Cholesterol-Ester-8,11,14,17-Eico => H+ + Cholesterol + Omega-3-Arachidonic Acid in the endoplasmic reticulum. Steryl-Ester Acylhydrolase, encoded by LIPA or CEL.
- Cholesterol + Eicosa-5,8,11,14,17-All-Cis-Pentaenoyl Coenzyme A => CoA + Cholest-5-En-3Beta-Yl (5Z,8Z,11Z,14Z,17Z-Eicosapentaenoate) in the endoplasmic reticulum. Acyl Coenzyme A:Cholesterol O-Acyltransferase, encoded by SOAT1 or SOAT2.
- H2O + Cholest-5-En-3Beta-Yl (5Z,8Z,11Z,14Z,17Z-Eicosapentaenoate) => H+ + Cholesterol + Timnodonic Acid C20:5, N-3 in the endoplasmic reticulum. Steryl-Ester Acylhydrolase, encoded by LIPA or CEL.
- Cholesterol + Docosa-7,10,13,16,19-All-Cis-Pentaenoyl Coenzyme A => CoA + Cholest-5-En-3Beta-Yl (7Z,10Z,13Z,16Z,19Z-Docosapentaenoate) in the endoplasmic reticulum. Acyl Coenzyme A:Cholesterol O-Acyltransferase, encoded by SOAT1 or SOAT2.
- H2O + Cholest-5-En-3Beta-Yl (7Z,10Z,13Z,16Z,19Z-Docosapentaenoate) => H+ + Cholesterol + Docosapentaenoic Acid in the endoplasmic reticulum. Steryl-Ester Acylhydrolase, encoded by LIPA or CEL.
- Cholesterol + (9Z,12Z,15Z,18Z,21Z)-Tetracosapentaenoyl Coenzyme A => CoA + Cholesterol-Ester-9,12,15,18,21-Tetra in the endoplasmic reticulum. Acyl Coenzyme A:Cholesterol O-Acyltransferase, encoded by SOAT1 or SOAT2.
- H2O + Cholesterol-Ester-9,12,15,18,21-Tetra => H+ + Cholesterol + 9Z,12Z,15Z,18Z,21Z-Tetracosapentaenoic Acid in the endoplasmic reticulum. Steryl-Ester Acylhydrolase, encoded by LIPA or CEL.
- Cholesterol + Tetracosa-6,9,12,15,18,21-All-Cis-Hexaenoyl Coenzyme A => CoA + Cholesterol-Ester-6,9,12,15,18,21-Tetra in the endoplasmic reticulum. Acyl Coenzyme A:Cholesterol O-Acyltransferase, encoded by SOAT1 or SOAT2.
- H2O + Cholesterol-Ester-6,9,12,15,18,21-Tetra => H+ + Cholesterol + 6Z,9Z,12Z,15Z,18Z,21Z-Tetracosahexaenoic Acid in the endoplasmic reticulum. Steryl-Ester Acylhydrolase, encoded by LIPA or CEL.
- Cholesterol + Cervonyl Coenzyme A => CoA + Cholest-5-En-3Beta-Yl (4Z,7Z,10Z,13Z,16Z,19Z-Docosahexaenoate) in the endoplasmic reticulum. Acyl Coenzyme A:Cholesterol O-Acyltransferase, encoded by SOAT1 or SOAT2.
- H2O + Cholest-5-En-3Beta-Yl (4Z,7Z,10Z,13Z,16Z,19Z-Docosahexaenoate) => H+ + Cholesterol + Cervonic Acid, C22:6 N-3 in the endoplasmic reticulum. Steryl-Ester Acylhydrolase, encoded by LIPA or CEL.
- Cholesterol + 11Z,14Z,17Z-Eicosatrienoyl Coenzyme A => CoA + Cholesterol-Ester-11,14,17-Eico in the endoplasmic reticulum. Acyl Coenzyme A:Cholesterol O-Acyltransferase, encoded by SOAT1 or SOAT2.
- H2O + Cholesterol-Ester-11,14,17-Eico => Cholesterol + 11Z,14Z,17Z-Eicosatrienoic Acid in the endoplasmic reticulum. Steryl-Ester Acylhydrolase, encoded by LIPA or CEL.
- Cholesterol + 13Z,16Z,19Z-Docosatrienoyl Coenzyme A => CoA + Cholesterol-Ester-13,16,19-Doco in the endoplasmic reticulum. Acyl Coenzyme A:Cholesterol O-Acyltransferase, encoded by SOAT1 or SOAT2.
- H2O + Cholesterol-Ester-13,16,19-Doco => Cholesterol + 13Z,16Z,19Z-Docosatrienoic Acid in the endoplasmic reticulum. Steryl-Ester Acylhydrolase, encoded by LIPA or CEL.
- Cholesterol + 10Z,13Z,16Z,19Z-Docosatetraenoyl Coenzyme A => CoA + Cholesterol-Ester-10,13,16,19-Docosa in the endoplasmic reticulum. Acyl Coenzyme A:Cholesterol O-Acyltransferase, encoded by SOAT1 or SOAT2.
- Cholesterol + 12Z,15Z,18Z,21Z-Tetracosatetraenoyl Coenzyme A => CoA + Cholesterol-Ester-12,15,18,21-Tetracosa in the endoplasmic reticulum. Acyl Coenzyme A:Cholesterol O-Acyltransferase, encoded by SOAT1 or SOAT2.
- Cholesterol + Dihomo-Gamma-Linolenyl Coenzyme A => CoA + Cholest-5-En-3Beta-Yl (8Z,11Z,14Z-Eicosatrienoate) in the endoplasmic reticulum. Acyl Coenzyme A:Cholesterol O-Acyltransferase, encoded by SOAT1 or SOAT2.
- H2O + Cholest-5-En-3Beta-Yl (8Z,11Z,14Z-Eicosatrienoate) => H+ + Cholesterol + Dihomo-Gamma-Linolenate in the endoplasmic reticulum. Steryl-Ester Acylhydrolase, encoded by LIPA or CEL.
- Cholesterol + Adrenoyl Coenzyme A => CoA + Cholest-5-En-3Beta-Yl (7Z,10Z,13Z,16Z-Docosatetraenoate) in the endoplasmic reticulum. Acyl Coenzyme A:Cholesterol O-Acyltransferase, encoded by SOAT1 or SOAT2.
- H2O + Cholest-5-En-3Beta-Yl (7Z,10Z,13Z,16Z-Docosatetraenoate) => H+ + Cholesterol + Adrenic Acid in the endoplasmic reticulum. Steryl-Ester Acylhydrolase, encoded by LIPA or CEL.
- Cholesterol + (9Z,12Z,15Z,18Z)-Tetracosatetraenoyl Coenzyme A => CoA + Cholesterol-Ester-9,12,15,18-Tetraco in the endoplasmic reticulum. Acyl Coenzyme A:Cholesterol O-Acyltransferase, encoded by SOAT1 or SOAT2.
- H2O + Cholesterol-Ester-9,12,15,18-Tetraco => H+ + Cholesterol + 9Z,12Z,15Z,18Z-Tetracosatetraenoic Acid in the endoplasmic reticulum. Steryl-Ester Acylhydrolase, encoded by LIPA or CEL.
- Cholesterol + Tetracosa-6,9,12,15,18-All-Cis-Pentaenoyl Coenzyme A => CoA + Cholesterol-Ester-6,9,12,15,18-Tetraco in the endoplasmic reticulum. Acyl Coenzyme A:Cholesterol O-Acyltransferase, encoded by SOAT1 or SOAT2.
- H2O + Cholesterol-Ester-6,9,12,15,18-Tetraco => H+ + Cholesterol + 6Z,9Z,12Z,15Z,18Z-Tetracosapentaenoic Acid in the endoplasmic reticulum. Steryl-Ester Acylhydrolase, encoded by LIPA or CEL.
- Cholesterol + (4Z,7Z,10Z,13Z,16Z)-Docosapentaenoyl Coenzyme A => CoA + Cholesterol-Ester-4,7,10,13,16-Docosa in the endoplasmic reticulum. Acyl Coenzyme A:Cholesterol O-Acyltransferase, encoded by SOAT1 or SOAT2.
- H2O + Cholesterol-Ester-4,7,10,13,16-Docosa => H+ + Cholesterol + (4Z,7Z,10Z,13Z,16Z)-Docosa-4,7,10,13,16-Pentaenoic Acid in the endoplasmic reticulum. Steryl-Ester Acylhydrolase, encoded by LIPA or CEL.
- Cholesterol + (11Z,14Z)-Icosadienoyl Coenzyme A => CoA + Cholest-5-En-3Beta-Yl (11Z,14Z-Eicosadienoate) in the endoplasmic reticulum. Acyl Coenzyme A:Cholesterol O-Acyltransferase, encoded by SOAT1 or SOAT2.
- H2O + Cholest-5-En-3Beta-Yl (11Z,14Z-Eicosadienoate) => Cholesterol + 11Z,14Z-Eicosadienoic Acid in the endoplasmic reticulum. Steryl-Ester Acylhydrolase, encoded by LIPA or CEL.
- Cholesterol + 13Z,16Z-Docosadienoyl Coenzyme A => CoA + Cholest-5-En-3Beta-Yl (13Z,16Z-Docosadienoate) in the endoplasmic reticulum. Acyl Coenzyme A:Cholesterol O-Acyltransferase, encoded by SOAT1 or SOAT2.
- H2O + Cholest-5-En-3Beta-Yl (13Z,16Z-Docosadienoate) => Cholesterol + 13Z,16Z-Docosadienoic Acid in the endoplasmic reticulum. Steryl-Ester Acylhydrolase, encoded by LIPA or CEL.
- Cholesterol + 10Z,13Z,16Z-Docosatrienoyl Coenzyme A => CoA + Cholesterol-Ester-10,13,16-Docosa in the endoplasmic reticulum. Acyl Coenzyme A:Cholesterol O-Acyltransferase, encoded by SOAT1 or SOAT2.
- H+ + NADPH + Presqualene Diphosphate => NADP+ + Diphosphate + Squalene in the cytosol. Presqualene-Diphosphate Diphosphate-Lyase (Reducing, Squalene-Forming), encoded by FDFT1.
- Oxygen + H+ + NADPH + Squalene => H2O + NADP+ + Squalene 2,3-Epoxide in the cytosol. Squalene, NADPH:Oxygen Oxidoreductase (2, 3-Epoxidizing), encoded by SQLE.
- Squalene 2,3-Epoxide => Lanosterol in the cytosol. (S)-2, 3-Epoxysqualene Mutase (Cyclizing, Lanosterol-Forming), encoded by LSS.
- CO2 + 3 Lanosterol => 2 H2O + 3 4,4-Dimethyl-5Alpha-Cholesta-8,14,24-Trien-3Beta-Ol + 4 One Carbon Unit in the cytosol. RE3181C, no gene assigned.
- H+ + NADPH + 4,4-Dimethyl-5Alpha-Cholesta-8,14,24-Trien-3Beta-Ol => NADP+ + 14-Demethyllanosterol in the cytosol. 4, 4-Dimethyl-5A-Cholesta-8, 24-Dien-3B-Ol:NADP+ D14-Oxidoreductase, encoded by LBR or TM7SF2.
- Oxygen + H+ + NADPH + 14-Demethyllanosterol => H2O + NADP+ + 4?-Hydroxymethyl-4?-Methyl-5?-Cholesta-8,24-Dien-3?-Ol in the cytosol. Methylsterol Monooxygenase, encoded by MSMO1 or FAXDC2.
- Oxygen + H+ + NADPH + 4?-Hydroxymethyl-4?-Methyl-5?-Cholesta-8,24-Dien-3?-Ol => 2 H2O + NADP+ + 4?-Formyl-4?-Methyl-5?-Cholesta-8,24-Dien-3?-Ol in the cytosol. Methylsterol Monooxygenase, encoded by MSMO1 or FAXDC2.
- Oxygen + H+ + NADPH + 4?-Formyl-4?-Methyl-5?-Cholesta-8,24-Dien-3?-Ol => H2O + NADP+ + 4Alpha-Methylzymosterol-4-Carboxylate in the cytosol. Methylsterol Monooxygenase, encoded by MSMO1 or FAXDC2.
- NAD+ + 4Alpha-Methylzymosterol-4-Carboxylate => H+ + NADH + CO2 + 3-Keto-4-Methylzymosterol in the cytosol. 3Beta-Hydroxysteroid-4Alpha-Carboxylate 3-Dehydrogenase (Decarboxylating), encoded by NSDHL.
- 3 H+ + NADP+ + 3-Keto-4-Methylzymosterol <=> NADPH + 4Alpha-Methylzymosterol in the cytosol. 3Beta-Hydroxysteroid 3-Dehydrogenase, encoded by HSD17B7.
- Oxygen + H+ + NADPH + 4Alpha-Methylzymosterol => H2O + NADP+ + 4?-Hydroxymethyl-5?-Cholesta-8,24-Dien-3?-Ol in the cytosol. Methylsterol Monooxygenase, encoded by MSMO1 or FAXDC2.
- Oxygen + H+ + NADPH + 4?-Hydroxymethyl-5?-Cholesta-8,24-Dien-3?-Ol => 2 H2O + NADP+ + 4?-Formyl-5?-Cholesta-8,24-Dien-3?-Ol in the cytosol. Methylsterol Monooxygenase, encoded by MSMO1 or FAXDC2.
- Oxygen + H+ + NADPH + 4?-Formyl-5?-Cholesta-8,24-Dien-3?-Ol => H2O + NADP+ + 4?-Carboxy-5?-Cholesta-8,24-Dien-3?-Ol in the cytosol. Methylsterol Monooxygenase, encoded by MSMO1 or FAXDC2.
- NADP+ + 4?-Carboxy-5?-Cholesta-8,24-Dien-3?-Ol => H+ + NADPH + CO2 + 5Alpha-Cholesta-8,24-Dien-3-One in the cytosol. 3Beta-Hydroxysteroid-4Alpha-Carboxylate 3-Dehydrogenase (Decarboxylating), encoded by NSDHL.
- H+ + NADPH + 5Alpha-Cholesta-8,24-Dien-3-One => NADP+ + Zymosterol in the cytosol. 3Beta-Hydroxysteroid 3-Dehydrogenase, encoded by HSD17B7.
- Zymosterol => 5Alpha-Cholesta-7,24-Dien-3Beta-Ol in the cytosol. Cholestenol Delta-Isomerase, encoded by EBP.
- Oxygen + H+ + NADPH + 5Alpha-Cholesta-7,24-Dien-3Beta-Ol => 2 H2O + NADP+ + Cholesta-5,7,24-Trien-3Beta-Ol in the cytosol. HMR 1516, encoded by SC5D.
- H+ + NADPH + Cholesta-5,7,24-Trien-3Beta-Ol <=> NADP+ + Desmosterol in the cytosol. 7-Dehydrocholesterol Reductase (EC 1.3.1.21), no gene assigned.
- H+ + NADPH + Desmosterol => NADP+ + Cholesterol in the cytosol. Cholesterol:NADP+ Delta24-Oxidoreductase, encoded by DHCR24.
- H2O + Acetyl Coenzyme A + Acetoacetyl Coenzyme A => H+ + CoA + Hydroxymethylglutaryl Coenzyme A in the mitochondrion. Hydroxymethylglutaryl Coenzyme A Synthase (Ir), encoded by HMGCS2.
- Hydroxymethylglutaryl Coenzyme A => Acetyl Coenzyme A + Acetoacetate in the mitochondrion. Hydroxymethylglutaryl Coenzyme A Lyase (EC 4.1.3.4), encoded by (HMGCL) or (HMGCLL1).
- CoA + Acetoacetate + ATP => Acetoacetyl Coenzyme A + AMP + Diphosphate in the mitochondrion. Acetoacetate:Coa Ligase (AMP-Forming) (EC 6.2.1.16), encoded by AACS.
- H2O + Cholesterol-Ester-Tridec => Cholesterol + Tridecanoic Acid in the lysosome. Steryl-Ester Acylhydrolase, encoded by LIPA or CEL.
- H2O + Cholest-5-En-3B-Yl (Pentadecanoate) => H+ + Cholesterol + Pentadecanoic Acid in the lysosome. Steryl-Ester Acylhydrolase, encoded by LIPA or CEL.
- H2O + Cholest-5-En-3Beta-Yl Nonadecanoate => Cholesterol + Nonadecanoic Acid in the lysosome. Steryl-Ester Acylhydrolase, encoded by LIPA or CEL.
- H2O + Cholesterol-Ester-Trico => Cholesterol + Tricosanoic Acid in the lysosome. Steryl-Ester Acylhydrolase, encoded by LIPA or CEL.
- H2O + Cholesterol-Ester-Tetraco => H+ + Cholesterol + Lignocerate in the lysosome. Steryl-Ester Acylhydrolase, encoded by LIPA or CEL.

Subsystem: Cholesterol metabolism